Cardiolipin Biosynthesis CL(20:2(11Z,14Z)/16:0/20:3(11Z,14Z,17Z)/16:0) (SMP0220723)

Organism: Homo sapiens
Category: Metabolite Pathway / Metabolic

Description:
Cardiolipin (CL) is an important component of the inner mitochondrial membrane where it constitutes about 20% of the total lipid composition. It is essential for the optimal function of numerous enzymes that are involved in mitochondrial energy metabolism (Wikipedia). Cardiolipin biosynthesis occurs mainly in the mitochondria, but there also exists an alternative synthesis route for CDP-diacylglycerol that takes place in the endoplasmic reticulum. This second route may supplement this pathway. All membrane-localized enzymes are coloured dark green in the image. First, dihydroxyacetone phosphate (or glycerone phosphate) from glycolysis is used by the cytosolic enzyme glycerol-3-phosphate dehydrogenase [NAD(+)] to synthesize sn-glycerol 3-phosphate. Second, the mitochondrial outer membrane enzyme glycerol-3-phosphate acyltransferase esterifies an acyl-group to the sn-1 position of sn-glycerol 3-phosphate to form 1-acyl-sn-glycerol 3-phosphate (lysophosphatidic acid or LPA). Third, the enzyme 1-acyl-sn-glycerol-3-phosphate acyltransferase converts LPA into phosphatidic acid (PA or 1,2-diacyl-sn-glycerol 3-phosphate) by esterifying an acyl-group to the sn-2 position of the glycerol backbone. PA is then transferred to the inner mitochondrial membrane to continue cardiolipin synthesis. Fourth, magnesium-dependent phosphatidate cytidylyltransferase catalyzes the conversion of PA into CDP-diacylglycerol. Fifth, CDP-diacylglycerol--glycerol-3-phosphate 3-phosphatidyltransferase synthesizes phosphatidylglycerophosphate (PGP). Sixth, phosphatidylglycerophosphatase and protein-tyrosine phosphatase dephosphorylates PGP to form phosphatidylglycerol (PG). Last, cardiolipin synthase catalyzes the synthesis of cardiolipin by transferring a phosphatidyl group from a second CDP-diacylglycerol to PG. It requires a divalent metal cation cofactor.

Reactions among these elements:
1. Dihydroxyacetone phosphate + NADH => Glycerol 3-phosphate + NAD; catalysed by Glycerol-3-phosphate dehydrogenase [NAD(+)], cytoplasmic (GPD1)
2. Eicosadienoyl-CoA + Glycerol 3-phosphate => Coenzyme A + LysoPA(20:2(11Z,14Z)/0:0); catalysed by Glycerol-3-phosphate acyltransferase (GPAM)

Proteins:
Glycerol-3-phosphate dehydrogenase [NAD(+)], cytoplasmic (GPD1, P21695); 1-Acyl-sn-glycerol-3-phosphate acyltransferase epsilon (AGPAT5, Q9NUQ2); Phosphatidate cytidylyltransferase 2 (CDS2, O95674); CDP-diacylglycerol--glycerol-3-phosphate 3-phosphatidyltransferase, mitochondrial (PGS1, Q32NB8); Phosphatidylglycerophosphatase and protein-tyrosine phosphatase 1 (PTPMT1, Q8WUK0); Cardiolipin synthase (CRLS1, Q9UJA2); Glycerol-3-phosphate acyltransferase

Genes in the diagram:
GPAM

Metabolites:
Coenzyme A; Cytidine monophosphate; Cytidine triphosphate; Dihydroxyacetone phosphate; Eicosadienoyl-CoA; Glycerol 3-phosphate; Hydrogen Ion; LysoPA(20:2(11Z,14Z)/0:0); NAD; NADH; PA(20:2(11Z,14Z)/16:0); PG(16:0/16:0); Phosphate; Pyrophosphate; Water

References:
PMID 16678169, PMID 21173190, PMID 22409430, PMID 18238778, PMID 24549054, PMID 7772607, PMID 14702039, PMID 17974005